One subsystem of GCA_000297775.1 (dienerlab/2026_strain_course), a genome-scale metabolic model of an organism or community that the file does not name: 7 reactions and 1 gene.

1. Acetamide amidohydrolase, EC 3.5.1.4
   H2O + Acetamide -> NH3 + Acetate  (cytosol)
   Genes: JH815514_1_235

2. 2-phenylacetamide amidohydrolase, EC 3.5.1.4
   H2O + H+ + 2-Phenylacetamide -> NH3 + PACT  (cytosol)
   Genes: JH815514_1_235

3. Indole-3-acetamide amidohydrolase, EC 3.5.1.4
   H2O + Indole-3-acetamide -> NH3 + Indoleacetate  (cytosol)
   Genes: JH815514_1_235

4. 4-Guanidinobutanamide amidohydrolase, EC 3.5.1.4
   H2O + 4-Guanidinobutanamide -> NH3 + 4-Guanidinobutanoate  (cytosol)
   Genes: JH815514_1_235

5. AMID5, EC 3.5.1.4
   H2O + Acrylamide -> NH3 + Acrylate  (cytosol)
   Genes: JH815514_1_235

6. Acylamide aminohydrolase, EC 3.5.1.4
   H2O + Benzamide -> NH3 + Benzoate  (cytosol)
   Genes: JH815514_1_235

7. Monocarboxylic acid amide amidohydrolase, EC 3.5.1.4
   H2O + Monocarboxylic acid amide -> NH3 + Carboxylic acid  (cytosol)
   Genes: JH815514_1_235

Subsystem: indole-3-acetate biosynthesis III (bacteria)